Histidine metabolism in Streptococcus thermophilus (strain ATCC BAA-250 / LMG 18311)
Subsystem of Path2Models BMID000000141855, a genome-scale metabolic model of Streptococcus thermophilus (strain ATCC BAA-250 / LMG 18311). It holds 7 reactions and 7 genes.
The model assigns no subsystems; reactions are grouped by the KEGG pathway of their KEGG reaction, so a group may be only a fragment of its pathway. Arrows are two-way because the pipeline did not curate directions.

reaction | equation | compartment | EC | gene rule | PMID
MNXR56038_i: 4,5-Dihydro-4-oxo-5-imidazolepropanoate hydro-lyase | H(+) + 4-Imidazolone-5-propanoate <-> H(+) + H2O + trans-urocanate | intracellular | 4.2.1.49 | stu1315 or MetaCyc_GI6K_1285_MONOMER | -
MNXR2963_i: L-histidine ammonia-lyase (urocanate-forming) | NH4(+) + trans-urocanate <-> L-histidine zwitterion | intracellular | 4.3.1.3 | stu1313 or MetaCyc_GI6K_1283_MONOMER | -
MNXR790_i: S-adenosyl-L-methionine:L-histidine N-methyltransferase | H(+) + S-adenosyl-L-homocysteine + N(pros)-methyl-L-histidine <-> L-histidine zwitterion + S-adenosyl-L-methionine | intracellular | 2.1.1.- | stu0376 or stu1000 or stu1616 | -
MNXR55662_i: 4-imidazolone-5-propanoate amidohydrolase | H(+) + H2O + 4-Imidazolone-5-propanoate <-> H(+) + N-formimidoyl-L-glutamate(1-) | intracellular | 3.5.2.7 | MetaCyc_GI6K_1283_MONOMER | -
MNXR33152_i: N-Formimino-L-glutamate formiminohydrolase | H2O + N-formimidoyl-L-glutamate(1-) <-> formamide + L-glutamate | intracellular | 3.5.3.8 | - | -
MNXR59621_i: R04282 | H(+) + H2O + 4-Imidazolone-5-propanoate <-> H(+) + formyl-isoglutamine | intracellular | - | - | -
MNXR14553_i: R00270 | H(+) + H2O + 4-oxoglutaramate <-> H(+) + NH4(+) + 2-oxoglutarate | intracellular | - | - | -